Cardiolipin Biosynthesis CL(16:1(9Z)/22:5(4Z,7Z,10Z,13Z,16Z)/22:5(7Z,10Z,13Z,16Z,19Z)/16:1(9Z)) (SMP0027839, PW028716)

Organism: Homo sapiens
Category: Metabolic

Description:
Cardiolipin (CL) is an important component of the inner mitochondrial membrane where it constitutes about 20% of the total lipid composition. It is essential for the optimal function of numerous enzymes that are involved in mitochondrial energy metabolism. (Wikipedia) Cardiolipin biosynthesis occurs mainly in the mitochondria, but there also exists an alternative synthesis route for CDP-diacylglycerol that takes place in the endoplasmic reticulum. This second route may supplement this pathway. All membrane-localized enzymes are coloured dark green in the image. First, dihydroxyacetone phosphate (or glycerone phosphate) from glycolysis is used by the cytosolic enzyme glycerol-3-phosphate dehydrogenase [NAD(+)] to synthesize sn-glycerol 3-phosphate. Second, the mitochondrial outer membrane enzyme glycerol-3-phosphate acyltransferase esterifies an acyl-group to the sn-1 position of sn-glycerol 3-phosphate to form 1-acyl-sn-glycerol 3-phosphate (lysophosphatidic acid or LPA). Third, the enzyme 1-acyl-sn-glycerol-3-phosphate acyltransferase converts LPA into phosphatidic acid (PA or 1,2-diacyl-sn-glycerol 3-phosphate) by esterifying an acyl-group to the sn-2 position of the glycerol backbone. PA is then transferred to the inner mitochondrial membrane to continue cardiolipin synthesis. Fourth, magnesium-dependent phosphatidate cytidylyltransferase catalyzes the conversion of PA into CDP-diacylglycerol. Fifth, CDP-diacylglycerol--glycerol-3-phosphate 3-phosphatidyltransferase synthesizes phosphatidylglycerophosphate (PGP). Sixth, phosphatidylglycerophosphatase and protein-tyrosine phosphatase dephosphorylates PGP to form phosphatidylglycerol (PG). Last, cardiolipin synthase catalyzes the synthesis of cardiolipin by transferring a phosphatidyl group from a second CDP-diacylglycerol to PG. It requires a divalent metal cation cofactor.

Proteins:
Phosphatidate cytidylyltransferase 2 (CDS2, O95674); Cardiolipin synthase (CRLS1, Q9UJA2); CDP-diacylglycerol--glycerol-3-phosphate 3-phosphatidyltransferase, mitochondrial (PGS1, Q32NB8); Glycerol-3-phosphate acyltransferase 1, mitochondrial (GPAM, Q9HCL2); Glycerol-3-phosphate dehydrogenase [NAD(+)], cytoplasmic (GPD1, P21695); Phosphatidylglycerophosphatase and protein-tyrosine phosphatase 1 (PTPMT1, Q8WUK0); 1-acyl-sn-glycerol-3-phosphate acyltransferase epsilon (AGPAT5, Q9NUQ2)

Metabolites:
CDP-DG(16:1(9Z)/22:5(4Z,7Z,10Z,13Z,16Z)); CDP-DG(22:5(7Z,10Z,13Z,16Z,19Z)/16:1(9Z)); CL(16:1(9Z)/22:5(4Z,7Z,10Z,13Z,16Z)/22:5(7Z,10Z,13Z,16Z,19Z)/16:1(9Z)); Coenzyme A; Cytidine monophosphate; Cytidine triphosphate; Dihydroxyacetone phosphate; Glycerol 3-phosphate; Hydrogen Ion; LPA(16:1(9Z)/0:0); NAD; NADH; Osbondoyl-CoA; PA(16:1(9Z)/22:5(4Z,7Z,10Z,13Z,16Z)); PG(16:1(9Z)/22:5(4Z,7Z,10Z,13Z,16Z)); PGP(16:1(9Z)/22:5(4Z,7Z,10Z,13Z,16Z)); Palmitoleyl-CoA; Phosphate; Pyrophosphate; Water

Reactions and transport:
1. NADH + Dihydroxyacetone phosphate + Hydrogen Ion => NAD + Glycerol 3-phosphate; enzyme: Glycerol-3-phosphate dehydrogenase [NAD(+)], cytoplasmic (GPD1)
2. Palmitoleyl-CoA + Glycerol 3-phosphate => Coenzyme A + LPA(16:1(9Z)/0:0); enzyme: Glycerol-3-phosphate acyltransferase 1, mitochondrial (GPAM)
3. Osbondoyl-CoA + LPA(16:1(9Z)/0:0) => PA(16:1(9Z)/22:5(4Z,7Z,10Z,13Z,16Z)) + Coenzyme A; enzyme: 1-acyl-sn-glycerol-3-phosphate acyltransferase epsilon (AGPAT5)
4. PA(16:1(9Z)/22:5(4Z,7Z,10Z,13Z,16Z)) + Cytidine triphosphate => Pyrophosphate + CDP-DG(16:1(9Z)/22:5(4Z,7Z,10Z,13Z,16Z)); enzyme: Phosphatidate cytidylyltransferase 2 (CDS2); EC 2.7.7.41
5. Glycerol 3-phosphate + CDP-DG(16:1(9Z)/22:5(4Z,7Z,10Z,13Z,16Z)) => Cytidine monophosphate + PGP(16:1(9Z)/22:5(4Z,7Z,10Z,13Z,16Z)); enzyme: CDP-diacylglycerol--glycerol-3-phosphate 3-phosphatidyltransferase, mitochondrial (PGS1); EC 2.7.8.5
6. PGP(16:1(9Z)/22:5(4Z,7Z,10Z,13Z,16Z)) + Water => PG(16:1(9Z)/22:5(4Z,7Z,10Z,13Z,16Z)) + Phosphate; enzyme: Phosphatidylglycerophosphatase and protein-tyrosine phosphatase 1 (PTPMT1)
7. PG(16:1(9Z)/22:5(4Z,7Z,10Z,13Z,16Z)) + CDP-DG(22:5(7Z,10Z,13Z,16Z,19Z)/16:1(9Z)) => Cytidine monophosphate + CL(16:1(9Z)/22:5(4Z,7Z,10Z,13Z,16Z)/22:5(7Z,10Z,13Z,16Z,19Z)/16:1(9Z)); enzyme: Cardiolipin synthase (CRLS1)

Linked pathways:
Glycolysis via Dihydroxyacetone phosphate

References:
PMID 16678169, PMID 21173190, PMID 22409430, PMID 18238778, PMID 16460752, PMID 24549054, PMID 7772607, PMID 14702039, PMID 17974005